Transport, Inner Membrane in Staphylococcus arlettae CVD059
Subsystem of EMBL GEMs Staphylococcus arlettae CVD059, a genome-scale metabolic model of Staphylococcus arlettae CVD059. It holds 67 reactions and 28 genes.
The model file names no subsystems; reactions are grouped by the subsystem or pathway that their identifiers have in BiGG, VMH, KEGG or MetaCyc, so a group may be only a fragment of its pathway.

- 1,2-Diacyl-sn-glycerol (didodecanoyl, n-C12:0) [periplasm] → 1,2-Diacyl-sn-glycerol (didodecanoyl, n-C12:0) [cytosol]. 1,2 diacylglycerol transport via flipping (periplasm to cytoplasm, n-C12:0), no gene assigned.
- 1,2-Diacyl-sn-glycerol (ditetradecanoyl, n-C14:0) [periplasm] → 1,2-Diacyl-sn-glycerol (ditetradecanoyl, n-C14:0) [cytosol]. 1,2 diacylglycerol transport via flipping (periplasm to cytoplasm, n-C14:0), no gene assigned.
- 1,2-Diacyl-sn-glycerol (dihexadec-9-enoyl, n-C16:1) [periplasm] → 1,2-Diacyl-sn-glycerol (dihexadec-9-enoyl, n-C16:1) [cytosol]. 1,2 diacylglycerol transport via flipping (periplasm to cytoplasm, n-C16:1), no gene assigned.
- 1,2-Diacyl-sn-glycerol (dioctadec-11-enoyl, n-C18:1) [periplasm] → 1,2-Diacyl-sn-glycerol (dioctadec-11-enoyl, n-C18:1) [cytosol]. 1,2 diacylglycerol transport via flipping (periplasm to cytoplasm, n-C18:1), no gene assigned.
- 2-Acyl-sn-glycero-3-phosphoethanolamine (n-C12:0) [periplasm] → 2-Acyl-sn-glycero-3-phosphoethanolamine (n-C12:0) [cytosol]. 2-Acyl-sn-glycero-3-phosphoethanolamine (n-C12:0) transporter via facilitated diffusion (periplasm), no gene assigned.
- 2-Acyl-sn-glycero-3-phosphoethanolamine (n-C14:0) [periplasm] → 2-Acyl-sn-glycero-3-phosphoethanolamine (n-C14:0) [cytosol]. 2-Acyl-sn-glycero-3-phosphoethanolamine (n-C14:0) transporter via facilitated diffusion (periplasm), no gene assigned.
- 2-Acyl-sn-glycero-3-phosphoethanolamine (n-C14:1) [periplasm] → 2-Acyl-sn-glycero-3-phosphoethanolamine (n-C14:1) [cytosol]. 2-Acyl-sn-glycero-3-phosphoethanolamine (n-C14:1) transporter via facilitated diffusion (periplasm), no gene assigned.
- 2-Acyl-sn-glycero-3-phosphoethanolamine (n-C16:0) [periplasm] → 2-Acyl-sn-glycero-3-phosphoethanolamine (n-C16:0) [cytosol]. 2-Acyl-sn-glycero-3-phosphoethanolamine (n-C16:0) transporter via facilitated diffusion (periplasm), no gene assigned.
- 2-Acyl-sn-glycero-3-phosphoethanolamine (n-C18:0) [periplasm] → 2-Acyl-sn-glycero-3-phosphoethanolamine (n-C18:0) [cytosol]. 2-Acyl-sn-glycero-3-phosphoethanolamine (n-C18:0) transporter via facilitated diffusion (periplasm), no gene assigned.
- 2-Acyl-sn-glycero-3-phosphoethanolamine (n-C18:1) [periplasm] → 2-Acyl-sn-glycero-3-phosphoethanolamine (n-C18:1) [cytosol]. 2-Acyl-sn-glycero-3-phosphoethanolamine (n-C18:1) transporter via facilitated diffusion (periplasm), no gene assigned.
- 2-Acyl-sn-glycero-3-phosphoglycerol (n-C14:1) [periplasm] → 2-Acyl-sn-glycero-3-phosphoglycerol (n-C14:1) [cytosol]. 2-Acyl-sn-glycero-3-phosphoglycerol (n-C14:1) transporter via facilitated diffusion (periplasm), no gene assigned.
- H+ [periplasm] + 4-Hydroxyphenylacetate [periplasm] → H+ [cytosol] + 4-Hydroxyphenylacetate [cytosol]. 4 hydroxyphenylacetate transport in via proton symport periplasm, encoded by WP_002510657.1.
- Phosphoenolpyruvate [cytosol] + N-Acetylmuramate [periplasm] → N-acetylmuramate 6-phosphate [cytosol] + Pyruvate [cytosol]. N-acetylmuramate transport via PEP:Pyr PTS (periplasm), no gene assigned.
- Adenosine [periplasm] + H+ [periplasm] ⇌ Adenosine [cytosol] + H+ [cytosol]. Adenosine transport in via proton symport (periplasm), no gene assigned.
- L-Alanine [periplasm] + H+ [periplasm] → L-Alanine [cytosol] + H+ [cytosol]. L-alanine transport in via proton symport (periplasm), encoded by MUA37_RS03080.
- Allantoin [periplasm] + H+ [periplasm] ⇌ Allantoin [cytosol] + H+ [cytosol]. Allantoin transport in via proton symport (periplasm), encoded by WP_002510712.1.
- L-Aspartate [periplasm] + H+ [periplasm] → L-Aspartate [cytosol] + H+ [cytosol]. L-aspartate transport in via proton symport (periplasm), encoded by MUA37_RS05015.
- Beta-Alanine [periplasm] + H+ [periplasm] → Beta-Alanine [cytosol] + H+ [cytosol]. Beta-alanine transport in via proton symport (periplasm), encoded by MUA37_RS03080.
- Catechol [periplasm] ⇌ Catechol [cytosol]. Catechol transport via diffusion   periplasm, no gene assigned.
- Phosphoenolpyruvate [cytosol] + Cellobiose [extracellular space] → Pyruvate [cytosol] + 6pgg c [cytosol]. Cellobiose transport via PEPPyr PTS, no gene assigned.
- ATP [cytosol] + H2O [cytosol] + Cys-Gly [periplasm] → ADP [cytosol] + Cys-Gly [cytosol] + H+ [cytosol] + Phosphate [cytosol]. L-Cysteinylglycine (Cys-Gly) transport via ABC system (periplasm), no gene assigned.
- Citrate [periplasm] + H+ [periplasm] → Citrate [cytosol] + H+ [cytosol]. CITt kt, encoded by MUA37_RS09940.
- CO2 [periplasm] ⇌ CO2 [cytosol]. CO2 transporter via diffusion (periplasm), spontaneous (no gene).
- L-Carnitine [periplasm] + H+ [periplasm] ⇌ L-Carnitine [cytosol] + H+ [cytosol]. L-carnitine outward transport (H+ antiport), no gene assigned.
- Cytidine [periplasm] + H+ [periplasm] ⇌ Cytidine [cytosol] + H+ [cytosol]. Cytidine transport in via proton symport (periplasm), no gene assigned.
- D-Alanine [periplasm] + H+ [periplasm] → D-Alanine [cytosol] + H+ [cytosol]. D-alanine transport in via proton symport (periplasm), encoded by MUA37_RS03080.
- H+ [periplasm] + D-Serine [periplasm] → H+ [cytosol] + D-Serine [cytosol]. D-serine transport in via proton symport (periplasm), encoded by MUA37_RS03080.
- D-Fructuronate [periplasm] + H+ [periplasm] ⇌ D-Fructuronate [cytosol] + H+ [cytosol]. D-fructuronate transport via proton symport, reversible (periplasm), encoded by WP_002509906.1.
- ATP [cytosol] + H2O [cytosol] + Glycerophosphoglycerol [periplasm] → ADP [cytosol] + Glycerophosphoglycerol [cytosol] + H+ [cytosol] + Phosphate [cytosol]. Sn-glycerol-3-phosphoglycerol transport via ABC system (periplasm), no gene assigned.
- D-Gluconate [periplasm] + H+ [periplasm] ⇌ D-Gluconate [cytosol] + H+ [cytosol]. D-gluconate transport via proton symport, reversible (periplasm), encoded by WP_002509906.1 or WP_002510656.1.
- L-Glutamate [periplasm] + H+ [periplasm] ⇌ L-Glutamate [cytosol] + H+ [cytosol]. L-glutamate transport via proton symport, reversible (periplasm), encoded by MUA37_RS05015.
- Glycine [periplasm] + H+ [periplasm] → Glycine [cytosol] + H+ [cytosol]. Glycine transport in via proton symport (periplasm), encoded by MUA37_RS03080.
- ATP [cytosol] + Reduced glutathione [cytosol] + H2O [cytosol] → ADP [cytosol] + H+ [cytosol] + Phosphate [cytosol] + Reduced glutathione [periplasm]. Glutathione export via ABC system (cytoplasm to periplasm), encoded by WP_002510807.1 or (WP_002508929.1 and MUA37_RS10635).
- H2O [periplasm] ⇌ H2O [cytosol]. H2O transport via diffusion (periplasm), spontaneous (no gene).
- H+ [periplasm] + Isocitrate [periplasm] ⇌ H+ [cytosol] + Isocitrate [cytosol]. ICITt kt, encoded by MUA37_RS09940.
- L-alanine-L-glutamate [periplasm] + H+ [periplasm] → L-alanine-L-glutamate [cytosol] + H+ [cytosol]. L-alanyl-L-glutamate transport in via proton symport (periplasm), encoded by WP_002508888.1 or WP_002508889.1.
- H+ [periplasm] + S-Methyl-L-methionine [periplasm] → H+ [cytosol] + S-Methyl-L-methionine [cytosol]. S-methylmethionine permease (periplasm), encoded by WP_002509040.1.
- ATP [cytosol] + H2O [cytosol] + 1,2-didodecanoyl-sn-glycerol 3-phosphate [cytosol] → ADP [cytosol] + H+ [cytosol] + Phosphate [cytosol] + 1,2-didodecanoyl-sn-glycerol 3-phosphate [periplasm]. Phosphatidate transport via ABC system (n-C12:0, periplasm), encoded by WP_002508966.1 or MUA37_RS04765.
- ATP [cytosol] + H2O [cytosol] + 1,2-ditetradecanoyl-sn-glycerol 3-phosphate [cytosol] → ADP [cytosol] + H+ [cytosol] + Phosphate [cytosol] + 1,2-ditetradecanoyl-sn-glycerol 3-phosphate [periplasm]. Phosphatidate transport via ABC system (n-C14:0, periplasm), encoded by WP_002508966.1 or MUA37_RS04765.
- ATP [cytosol] + H2O [cytosol] + 1,2-dihexadec-9-enoyl-sn-glycerol 3-phosphate [cytosol] → ADP [cytosol] + H+ [cytosol] + Phosphate [cytosol] + 1,2-dihexadec-9-enoyl-sn-glycerol 3-phosphate [periplasm]. Phosphatidate transport via ABC system (n-C16:1, periplasm), encoded by WP_002508966.1 or MUA37_RS04765.
- ATP [cytosol] + H2O [cytosol] + 1,2-dioctadec-11-enoyl-sn-glycerol 3-phosphate [cytosol] → ADP [cytosol] + H+ [cytosol] + Phosphate [cytosol] + 1,2-dioctadec-11-enoyl-sn-glycerol 3-phosphate [periplasm]. Phosphatidate transport via ABC system (n-C18:1, periplasm), encoded by WP_002508966.1 or MUA37_RS04765.
- ATP [cytosol] + H2O [cytosol] + Phosphatidylethanolamine (didodecanoyl, n-C12:0) [cytosol] → ADP [cytosol] + H+ [cytosol] + Phosphate [cytosol] + Phosphatidylethanolamine (didodecanoyl, n-C12:0) [periplasm]. Phosphatidylethanolamine transport via ABC system (n-C12:0, periplasm), encoded by WP_002508966.1 or MUA37_RS04765.
- ATP [cytosol] + H2O [cytosol] + Phosphatidylethanolamine (ditetradecanoyl, n-C14:0) [cytosol] → ADP [cytosol] + H+ [cytosol] + Phosphate [cytosol] + Phosphatidylethanolamine (ditetradecanoyl, n-C14:0) [periplasm]. Phosphatidylethanolamine transport via ABC system (n-C14:0, periplasm), encoded by WP_002508966.1 or MUA37_RS04765.
- ATP [cytosol] + H2O [cytosol] + Phosphatidylethanolamine (ditetradec-7-enoyl, n-C14:1) [cytosol] → ADP [cytosol] + H+ [cytosol] + Phosphate [cytosol] + Phosphatidylethanolamine (ditetradec-7-enoyl, n-C14:1) [periplasm]. Phosphatidylethanolamine transport via ABC system (n-C14:1, periplasm), encoded by WP_002508966.1 or MUA37_RS04765.
- ATP [cytosol] + H2O [cytosol] + Phosphatidylethanolamine (dihexadecanoyl, n-C16:0) [cytosol] → ADP [cytosol] + H+ [cytosol] + Phosphate [cytosol] + Phosphatidylethanolamine (dihexadecanoyl, n-C16:0) [periplasm]. Phosphatidylethanolamine transport via ABC system (n-C16:0, periplasm), encoded by WP_002508966.1 or MUA37_RS04765.
- ATP [cytosol] + H2O [cytosol] + Phosphatidylethanolamine (dioctadecanoyl, n-C18:0) [cytosol] → ADP [cytosol] + H+ [cytosol] + Phosphate [cytosol] + Phosphatidylethanolamine (dioctadecanoyl, n-C18:0) [periplasm]. Phosphatidylethanolamine transport via ABC system (n-C18:0, periplasm), encoded by WP_002508966.1 or MUA37_RS04765.
- ATP [cytosol] + H2O [cytosol] + Phosphatidylethanolamine (dioctadec-11-enoyl, n-C18:1) [cytosol] → ADP [cytosol] + H+ [cytosol] + Phosphate [cytosol] + Phosphatidylethanolamine (dioctadec-11-enoyl, n-C18:1) [periplasm]. Phosphatidylethanolamine transport via ABC system (n-C18:1, periplasm), encoded by WP_002508966.1 or MUA37_RS04765.
- ATP [cytosol] + H2O [cytosol] + Phosphatidylglycerol (ditetradec-7-enoyl, n-C14:1) [cytosol] → ADP [cytosol] + H+ [cytosol] + Phosphate [cytosol] + Phosphatidylglycerol (ditetradec-7-enoyl, n-C14:1) [periplasm]. Phosphatidylglycerol transport via ABC system (n-C14:1, periplasm), encoded by WP_002508966.1 or MUA37_RS04765.
- Sodium [periplasm] + L-Proline [periplasm] → Sodium [cytosol] + L-Proline [cytosol]. Na+/Proline-L symporter (periplasm), encoded by WP_002509544.1.
- ATP [cytosol] + H2O [cytosol] + Putrescine [periplasm] → ADP [cytosol] + H+ [cytosol] + Phosphate [cytosol] + Putrescine [cytosol]. Putrescine transport via ABC system (periplasm) (EC 3.6.3.31), encoded by MUA37_RS01915.
- Spermidine [cytosol] + H+ [periplasm] → H+ [cytosol] + Spermidine [periplasm]. Spermidine transport out via proton antiport (periplasm), encoded by WP_002509671.1 and MUA37_RS12830.
- ATP [cytosol] + H2O [cytosol] + Taurine [periplasm] → ADP [cytosol] + H+ [cytosol] + Phosphate [cytosol] + Taurine [cytosol]. Taurine transport via ABC system (periplasm) (EC 3.6.3.36), encoded by WP_002510040.1 and WP_002510041.1 and MUA37_RS02585.
- H+ [periplasm] + Uridine [periplasm] ⇌ H+ [cytosol] + Uridine [cytosol]. Uridine transport in via proton symport (periplasm), no gene assigned.
- H+ [periplasm] + D-Xylose [periplasm] → H+ [cytosol] + D-Xylose [cytosol]. D-xylose transport in via proton symport (periplasm), encoded by WP_002509608.1.
- Zinc [cytosol] + H+ [periplasm] + Potassium [periplasm] → H+ [cytosol] + Potassium [cytosol] + Zinc [periplasm]. Zinc transport out via antiport (periplasm), no gene assigned.
- L-Arabinose [periplasm] + H+ [periplasm] ⇌ L-Arabinose [cytosol] + H+ [cytosol]. L-arabinose transport via proton symport (periplasm), no gene assigned.
- L-Arabinose [cytosol] + H+ [periplasm] → H+ [cytosol] + L-Arabinose [periplasm]. L-arabinose transport via proton antiport (periplasm), encoded by WP_002509490.1.
- ATP [cytosol] + L-Cysteine [cytosol] + H2O [cytosol] → ADP [cytosol] + H+ [cytosol] + Phosphate [cytosol] + L-Cysteine [periplasm]. L-cysteine export via ABC system (cytoplasm to periplasm) (EC 3.6.3.21), encoded by WP_002508929.1 and MUA37_RS10635.
- ATP [cytosol] + H2O [cytosol] + L-Cysteine [periplasm] → ADP [cytosol] + L-Cysteine [cytosol] + H+ [cytosol] + Phosphate [cytosol]. L-cysteine uptake via ABC system (periplasm) (EC 3.6.3.21), no gene assigned.
- H+ [periplasm] + D Arabinose [periplasm] → H+ [cytosol] + D Arabinose [cytosol]. D-arabinose transport via proton symport (periplasm), no gene assigned.
- H+ [periplasm] + D Arabinose [cytosol] → H+ [cytosol] + D Arabinose [periplasm]. D-arabinose transport via proton antiport (periplasm), encoded by WP_002509490.1 or WP_002510205.1.
- Lactose [cytosol] + H+ [periplasm] → H+ [cytosol] + Lactose [periplasm]. Lactose transport via proton aniport (periplasm), encoded by MUA37_RS10695 or WP_002509490.1.
- H+ [periplasm] + Lactose [periplasm] ⇌ H+ [cytosol] + Lactose [cytosol]. Lactose transport via proton symport (periplasm), no gene assigned.
- H+ [periplasm] + Melibiose [periplasm] → H+ [cytosol] + Melibiose [cytosol]. Melibiose transport in via symport (periplasm), encoded by WP_002509659.1.
- Melibiose [cytosol] + H+ [periplasm] → H+ [cytosol] + Melibiose [periplasm]. Melibiose transport in via antiport (periplasm), encoded by WP_002509490.1.
- L-Threonine [cytosol] + H+ [periplasm] → H+ [cytosol] + L-Threonine [periplasm]. L-threonine efflux transport via proton antiport (periplasm), encoded by WP_002509597.1.
- H+ [periplasm] + L-Threonine [periplasm] ⇌ H+ [cytosol] + L-Threonine [cytosol]. L-threonine reversible transport via proton symport (periplasm), no gene assigned.